C5-Branched dibasic acid metabolism in Cellulomonas flavigena (strain ATCC 482 / DSM 20109 / NCIB 8073 / NRS 134)
Subsystem of Path2Models BMID000000140743, a genome-scale metabolic model of Cellulomonas flavigena (strain ATCC 482 / DSM 20109 / NCIB 8073 / NRS 134). It holds 5 reactions and 9 genes.
The model assigns no subsystems; reactions are grouped by the KEGG pathway of their KEGG reaction, so a group may be only a fragment of its pathway. Arrows are two-way because the pipeline did not curate directions.

- H2O + citraconate(2-) <=> D-erythro-3-methylmalate(2-) in the intracellular. R03898 (EC 4.2.1.35), encoded by Cfla_2315 or Cfla_2316.
- NADH(2-) + CO(2) + 2-oxobutanoate <=> D-erythro-3-methylmalate(2-) + NAD(+) in the intracellular. (2R,3S)-3-methylmalate:NAD+ oxidoreductase (EC 1.1.1.85, 1.1.1.n5), encoded by Cfla_1167.
- H2O + citraconate(2-) <=> D-citramalate(2-) in the intracellular. (R)-2-Methylmalate hydro-lyase (EC 4.2.1.35), encoded by Cfla_2315 or Cfla_2316.
- H(+) + 2 pyruvate <=> CO(2) + 2-acetyllactate in the intracellular. pyruvate:pyruvate acetaldehydetransferase (decarboxylating) (EC 2.2.1.6, 4.1.3.18), encoded by Cfla_1163 or Cfla_1164 or MetaCyc_GHDJ_1180_MONOMER or MetaCyc_GHDJ_1181_MONOMER.
- CoA + itaconate(2-) + ATP <=> itaconyl-CoA(5-) + ADP + phosphate in the intracellular. Itaconate:CoA ligase (ADP-forming) (EC 6.2.1.5), encoded by Cfla_2536 or Cfla_2537.

Genes: Cfla_2315, Cfla_2316, Cfla_1167, Cfla_1163, Cfla_1164, MetaCyc_GHDJ_1180_MONOMER, MetaCyc_GHDJ_1181_MONOMER, Cfla_2536, Cfla_2537